MetaCyc:L-arginine degradation I (arginase pathway) in an organism or community that the file does not name
Subsystem of Model Exported from COBRA Toolbox (emilpaulitz/PCM), a genome-scale metabolic model of an organism or community that the file does not name. It holds 4 reactions and 1 gene.

- H2O, water + L-Arginine + 0.00931979 prot_Q9ZPF5 -> L-Ornithine + Urea in the chloroplast. L-arginine amidinohydrolase (EC 3.5.3.1), encoded by At4g08870. Imported from aragem model, gpr from Uniprot
- L-Ornithine + Urea + 0.00931979 prot_Q9ZPF5 -> H2O, water + L-Arginine in the chloroplast. L-arginine amidinohydrolase (reversible) (EC 3.5.3.1), encoded by At4g08870. Imported from aragem model, gpr from Uniprot
- alpha-Ketoglutarate, 2-Oxoglutarate + L-Ornithine + H+, proton + 0.44804 prot_standard -> Glutamate + L-glutamic in the chloroplast. L-ornithine:2-oxo-acid aminotransferase (EC 2.6.1.13), no gene assigned. Evidence and GPR from Uniprot or BRENDA
- Glutamate + L-glutamic + 0.44804 prot_standard -> alpha-Ketoglutarate, 2-Oxoglutarate + L-Ornithine + H+, proton in the chloroplast. L-ornithine:2-oxo-acid aminotransferase (reversible) (EC 2.6.1.13), no gene assigned. Evidence and GPR from Uniprot or BRENDA